Butanoate metabolism in Neisseria gonorrhoeae (strain ATCC 700825 / FA 1090)
Subsystem of Path2Models BMID000000141702, a genome-scale metabolic model of Neisseria gonorrhoeae (strain ATCC 700825 / FA 1090). It holds 12 reactions and 18 genes.
The model assigns no subsystems; reactions are grouped by the KEGG pathway of their KEGG reaction, so a group may be only a fragment of its pathway. Arrows are two-way because the pipeline did not curate directions.

reaction | equation | compartment | EC | gene rule | PMID
MNXR4909_i: Succinate-semialdehyde:NAD+ oxidoreductase | 2 H(+) + NADH(2-) + succinate(2-) ⇌ 4-oxobutanoate + H2O + NAD(+) | intracellular | 1.2.1.16, 1.2.1.24 | NGO1061 or MetaCyc_GI2G_1155_MONOMER | -
MNXR5668_i: (R,R)-Butane-2,3-diol:NAD+ oxidoreductase | H(+) + NADH(2-) + (R)-acetoin ⇌ (R,R)-butane-2,3-diol + NAD(+) | intracellular | 1.1.1.4 | NGO0186 | -
MNXR9072_i: (R)-Acetoin:NAD+ oxidoreductase | H(+) + NADH(2-) + butane-2,3-dione ⇌ (R)-acetoin + NAD(+) | intracellular | 1.1.1.303, 1.1.1.4, 1.1.1.5 | NGO0186 | -
MNXR4910_i: Succinate-semialdehyde:NADP+ oxidoreductase | 2 H(+) + succinate(2-) + NADPH ⇌ 4-oxobutanoate + H2O + NADP(+) | intracellular | 1.2.1.16, 1.2.1.79 | NGO1061 or MetaCyc_GI2G_976_MONOMER | -
MNXR5472_i: R03545 | H(+) + butanal + NADPH ⇌ butan-1-ol + NADP(+) | intracellular | 1.1.1.- | - | -
MNXR6304_i: butanal:NADP+ oxidoreductase (CoA-acylating) | H(+) + butanoyl-CoA + NADPH ⇌ butanal + CoA + NADP(+) | intracellular | 1.2.1.10, 1.2.1.57 | - | -
MNXR30569_i: 4-aminobutanoate:2-oxoglutarate aminotransferase | 4-oxobutanoate + L-glutamate ⇌ 4-aminobutanoate + 2-oxoglutarate | intracellular | 2.6.1.19 | MetaCyc_GI2G_613_MONOMER | -
MNXR35686_i: Succinate:ubiquinone oxidoreductase | succinate(2-) + Ubiquinone ⇌ Ubiquinol + fumarate(2-) | intracellular | 1.3.5.1 | NGO0920 or NGO0921 or NGO0922 or NGO0923 | -
MNXR3385_i: Maleate cis-trans-isomerase | fumarate(2-) ⇌ maleate(2-) | intracellular | 5.2.1.1 | - | -
MNXR392_i: pyruvate:pyruvate acetaldehydetransferase (decarboxylating) | H(+) + 2 pyruvate ⇌ CO(2) + 2-acetyllactate | intracellular | 2.2.1.6, 4.1.3.18 | NGO1235 or NGO1236 or MetaCyc_GI2G_1146_MONOMER or MetaCyc_GI2G_1147_MONOMER | -
MNXR56605_i: pyruvate:ferredoxin 2-oxidoreductase (CoA-acetylating) | H(+) + CO(2) + reduced ferredoxin + acetyl-CoA(4-) ⇌ CoA + oxidized ferredoxin + pyruvate | intracellular | 1.2.7.-, 1.2.7.1 | NGO0562 or NGO0564 or NGO0565 or NGO0915 or NGO0925 | -
MNXR4175_i: Acetyl-CoA:formate C-acetyltransferase | CoA + pyruvate ⇌ acetyl-CoA(4-) + formate | intracellular | 1.97.1.4, 2.3.1.54 | NGO0562 or NGO0564 or NGO0565 or NGO0915 or NGO0925 | -